A KEGG organism pathway
Organism: Pseudolabrys taiwanensis (Prokaryotes > Bacteria > Alphaproteobacteria > Pseudolabrys) (part 3 of 8)
Projected from a reference pathway through KEGG orthologs, so not all of it need apply to this organism.

Reaction sequence 37
(2) 2-(alpha-Hydroxyethyl)thiamine diphosphate + Enzyme N6-(lipoyl)lysine <=> [Dihydrolipoyllysine-residue acetyltransferase] S-acetyldihydrolipoyllysine + Thiamin diphosphate (R03270, EC 1.2.4.1). Catalysed by pyruvate dehydrogenase E1 component subunit alpha: pdhA; pyruvate dehydrogenase E1 component subunit beta: DW352_04680; pyruvate dehydrogenase E1 component: DW352_16220.
(3) [Dihydrolipoyllysine-residue acetyltransferase] S-acetyldihydrolipoyllysine => Acetyl-CoA + Enzyme N6-(dihydrolipoyl)lysine. Acetyl-CoA + Enzyme N6-(dihydrolipoyl)lysine <=> CoA + [Dihydrolipoyllysine-residue acetyltransferase] S-acetyldihydrolipoyllysine (R02569, EC 2.3.1.12). Catalysed by pyruvate dehydrogenase E2 component (dihydrolipoyllysine-residue acetyltransferase): DW352_04685, DW352_21000.
- Alternative to steps 1-3: Pyruvate <=> Acetyl-CoA. Pyruvate + CoA + NAD+ <=> Acetyl-CoA + CO2 + NADH + H+ (R00209, EC 1.2.1.104). Catalysed by pyruvate dehydrogenase E1 component subunit alpha: pdhA; pyruvate dehydrogenase E1 component subunit beta: DW352_04680; pyruvate dehydrogenase E1 component: DW352_16220; dihydrolipoyl dehydrogenase: lpdA, DW352_20055; pyruvate dehydrogenase E2 component (dihydrolipoyllysine-residue acetyltransferase): DW352_04685, DW352_21000. Alternatively: 2 Reduced ferredoxin + Acetyl-CoA + CO2 + 2 H+ <=> 2 Oxidized ferredoxin + Pyruvate + CoA (R01196, EC 1.2.7.11). Catalysed by 2-oxoglutarate/2-oxoacid ferredoxin oxidoreductase subunit alpha: DW352_03175, DW352_20760; 2-oxoglutarate/2-oxoacid ferredoxin oxidoreductase subunit beta: DW352_03170, DW352_20765.
(4) Enzyme N6-(dihydrolipoyl)lysine <=> Enzyme N6-(lipoyl)lysine. Reaction R07618 (lpdA, DW352_20055), as in step 6 of reaction sequence 2.

Reaction sequence 38
(1) Phosphatidylethanolamine <=> Phosphatidyl-N-methylethanolamine. S-Adenosyl-L-methionine + Phosphatidylethanolamine <=> S-Adenosyl-L-homocysteine + Phosphatidyl-N-methylethanolamine (R02056, EC 2.1.1.17). Catalysed by phosphatidylethanolamine/phosphatidyl-N-methylethanolamine N-methyltransferase: DW352_11740, DW352_17835.
(2) Phosphatidyl-N-methylethanolamine <=> Phosphatidyl-N-dimethylethanolamine. S-Adenosyl-L-methionine + Phosphatidyl-N-methylethanolamine <=> S-Adenosyl-L-homocysteine + Phosphatidyl-N-dimethylethanolamine (R03424, EC 2.1.1.71). Catalysed by phosphatidylethanolamine/phosphatidyl-N-methylethanolamine N-methyltransferase: DW352_11740, DW352_17835.
(3) Phosphatidyl-N-dimethylethanolamine <=> Phosphatidylcholine. S-Adenosyl-L-methionine + Phosphatidyl-N-dimethylethanolamine <=> S-Adenosyl-L-homocysteine + Phosphatidylcholine (R01320, EC 2.1.1.71). Catalysed by phosphatidylethanolamine/phosphatidyl-N-methylethanolamine N-methyltransferase: DW352_11740, DW352_17835.

Reaction sequence 39
(1) Phosphatidate <=> CDP-diacylglycerol. CTP + Phosphatidate <=> Diphosphate + CDP-diacylglycerol (R01799, EC 2.7.7.41). Catalysed by phosphatidate cytidylyltransferase: DW352_04480.
(2) CDP-diacylglycerol <=> Phosphatidylserine. CDP-diacylglycerol + L-Serine <=> CMP + Phosphatidylserine (R01800, EC 2.7.8.8). Catalysed by CDP-diacylglycerol---serine O-phosphatidyltransferase: pssA (DW352_01670).
(3) Phosphatidylserine <=> Phosphatidylethanolamine. Phosphatidylserine <=> Phosphatidylethanolamine + CO2 (R02055, EC 4.1.1.65). Catalysed by phosphatidylserine decarboxylase: DW352_01665.

Reaction sequence 40
(1) Carbamoyl phosphate + L-Ornithine <=> L-Citrulline. Carbamoyl phosphate + L-Ornithine <=> Orthophosphate + L-Citrulline (R01398, EC 2.1.3.3). Catalysed by ornithine carbamoyltransferase: argF (DW352_22180).
(2) L-Citrulline + L-Aspartate <=> N-(L-Arginino)succinate. ATP + L-Citrulline + L-Aspartate <=> AMP + Diphosphate + N-(L-Arginino)succinate (R01954, EC 6.3.4.5). Catalysed by argininosuccinate synthase: DW352_19630.
(3) N-(L-Arginino)succinate <=> L-Arginine + Fumarate. N-(L-Arginino)succinate <=> Fumarate + L-Arginine (R01086, EC 4.3.2.1). Catalysed by argininosuccinate lyase: argH (DW352_22390).

Reaction sequence 41
(1) D-Fructose 6-phosphate <=> D-Mannose 6-phosphate. D-Mannose 6-phosphate <=> D-Fructose 6-phosphate (R00772, EC 5.3.1.8). Catalysed by mannose-1-phosphate guanylyltransferase / mannose-6-phosphate isomerase: DW352_00245, DW352_12130.
(2) D-Mannose 6-phosphate <=> D-Mannose 1-phosphate (R01818, EC 5.4.2.8). Catalysed by phosphomannomutase / phosphoglucomutase: DW352_15975.
(3) D-Mannose 1-phosphate <=> GDP-mannose. GTP + D-Mannose 1-phosphate <=> Diphosphate + GDP-mannose (R00885, EC 2.7.7.13). Catalysed by mannose-1-phosphate guanylyltransferase / mannose-6-phosphate isomerase: DW352_00245, DW352_12130.

Reaction sequence 42
(1) L-Serine <=> O-Acetyl-L-serine. L-Serine + Acetyl-CoA <=> O-Acetyl-L-serine + CoA (R00586, EC 2.3.1.30). Catalysed by serine O-acetyltransferase: cysE (DW352_02385).
(2) O-Acetyl-L-serine + Hydrogen sulfide <=> L-Cysteine. O-Acetyl-L-serine + Hydrogen sulfide <=> L-Cysteine + Acetate (R00897, EC 2.5.1.47). Catalysed by cysteine synthase: DW352_04300, cysK (DW352_04695).

Reaction sequence 43
(1) L-Glutamate <=> gamma-L-Glutamyl-L-cysteine. ATP + L-Glutamate + L-Cysteine <=> ADP + Orthophosphate + gamma-L-Glutamyl-L-cysteine (R00894, EC 6.3.2.2). Catalysed by glutamate---cysteine ligase: DW352_14690; glutamate---cysteine ligase / carboxylate-amine ligase: DW352_07855.
(2) gamma-L-Glutamyl-L-cysteine <=> Glutathione. ATP + gamma-L-Glutamyl-L-cysteine + Glycine <=> ADP + Orthophosphate + Glutathione (R00497, EC 6.3.2.3). Catalysed by glutathione synthase: DW352_17745.

Reaction sequence 44
(1) (S)-Malate <=> Pyruvate + CO2. (S)-Malate + NADP+ <=> Pyruvate + CO2 + NADPH + H+ (R00216, EC 1.1.1.40). Catalysed by malate dehydrogenase (oxaloacetate-decarboxylating)(NADP+): DW352_17405.
(2) Pyruvate <=> Phosphoenolpyruvate. ATP + Pyruvate + Orthophosphate <=> AMP + Phosphoenolpyruvate + Diphosphate (R00206, EC 2.7.9.1). Catalysed by pyruvate, orthophosphate dikinase: DW352_03760, DW352_24515.

Reaction sequence 45
(1) L-Proline <=> (S)-1-Pyrroline-5-carboxylate. L-Proline + Quinone <=> (S)-1-Pyrroline-5-carboxylate + Hydroquinone (R01253, EC 1.5.5.2). Catalysed by RHH-type transcriptional regulator, proline utilization regulon repressor / proline dehydrogenase / delta 1-pyrroline-5-carboxylate dehydrogenase: DW352_15420.
(2) (S)-1-Pyrroline-5-carboxylate <=> L-Glutamate 5-semialdehyde. L-Glutamate 5-semialdehyde <=> (S)-1-Pyrroline-5-carboxylate + H2O (R03314). Non-enzymatic.
(3) L-Glutamate 5-semialdehyde <=> L-Glutamate. L-Glutamate 5-semialdehyde + NADP+ + H2O <=> L-Glutamate + NADPH + H+ (R13148, EC 1.2.1.88). Catalysed by RHH-type transcriptional regulator, proline utilization regulon repressor / proline dehydrogenase / delta 1-pyrroline-5-carboxylate dehydrogenase: DW352_15420.

Reaction sequence 46
(1) GDP-mannose <=> GDP-4-dehydro-6-deoxy-D-mannose. GDP-mannose <=> GDP-4-dehydro-6-deoxy-D-mannose + H2O (R00888, EC 4.2.1.47). Catalysed by GDPmannose 4,6-dehydratase: gmd (DW352_00190).
(2) GDP-4-dehydro-6-deoxy-D-mannose <=> GDP-L-fucose. GDP-L-fucose + NADP+ <=> GDP-4-dehydro-6-deoxy-D-mannose + NADPH + H+ (R05692, EC 1.1.1.271). Catalysed by GDP-L-fucose synthase: DW352_12790.

Reaction sequence 47
(1) UDP-glucose <=> UDP-glucuronate. UDP-glucose + H2O + 2 NAD+ <=> UDP-glucuronate + 2 NADH + 2 H+ (R00286, EC 1.1.1.22). Catalysed by UDPglucose 6-dehydrogenase: DW352_00015, DW352_15990.
(2) UDP-glucuronate <=> UDP-D-galacturonate (R01385, EC 5.1.3.6). Catalysed by UDP-glucuronate 4-epimerase: DW352_00185.

Reaction sequence 48
(1) UDP-glucose <=> UDP-alpha-D-galactose (R00291, EC 5.1.3.2). Catalysed by UDP-glucose 4-epimerase: DW352_00030, galE (DW352_26465), DW352_26550.
(2) UDP-alpha-D-galactose <=> UDP-alpha-D-galactofuranose (R00505, EC 5.4.99.9). Catalysed by UDP-galactopyranose mutase: DW352_00110.

Reaction sequence 49 (genes listed for only part of it)
(1) Palmitoyl-CoA <=> trans-Hexadec-2-enoyl-CoA. Palmitoyl-CoA + FAD <=> trans-Hexadec-2-enoyl-CoA + FADH2 (R01279, EC 1.3.8.7, 1.3.8.8). Catalysed by acyl-CoA dehydrogenase: DW352_09495, DW352_15375, DW352_17070, DW352_22830; long-chain-acyl-CoA dehydrogenase: DW352_14745.
(2) trans-Hexadec-2-enoyl-CoA <=> (S)-3-Hydroxyhexadecanoyl-CoA. (S)-3-Hydroxyhexadecanoyl-CoA <=> trans-Hexadec-2-enoyl-CoA + H2O (R04738, EC 4.2.1.17). Catalysed by enoyl-CoA hydratase: DW352_18775; 3-hydroxyacyl-CoA dehydrogenase / enoyl-CoA hydratase / 3-hydroxybutyryl-CoA epimerase: DW352_14730.
(3) (S)-3-Hydroxyhexadecanoyl-CoA <=> 3-Oxopalmitoyl-CoA. (S)-3-Hydroxyhexadecanoyl-CoA + NAD+ <=> 3-Oxopalmitoyl-CoA + NADH + H+ (R04737, EC 1.1.1.35). Catalysed by 3-hydroxyacyl-CoA dehydrogenase / enoyl-CoA hydratase / 3-hydroxybutyryl-CoA epimerase: DW352_14730; 3-hydroxyacyl-CoA dehydrogenase: DW352_13225.
(4) 3-Oxopalmitoyl-CoA <=> Tetradecanoyl-CoA + Acetyl-CoA. Reaction R03991. No gene is listed for this step.
(5) Tetradecanoyl-CoA <=> trans-Tetradec-2-enoyl-CoA. Tetradecanoyl-CoA + FAD <=> trans-Tetradec-2-enoyl-CoA + FADH2 (R03990, EC 1.3.8.7, 1.3.8.8). Catalysed by acyl-CoA dehydrogenase: DW352_09495, DW352_15375, DW352_17070, DW352_22830; long-chain-acyl-CoA dehydrogenase: DW352_14745.
(6) trans-Tetradec-2-enoyl-CoA <=> (S)-3-Hydroxytetradecanoyl-CoA. (S)-3-Hydroxytetradecanoyl-CoA <=> trans-Tetradec-2-enoyl-CoA + H2O (R04740, EC 4.2.1.17). Catalysed by enoyl-CoA hydratase: DW352_18775; 3-hydroxyacyl-CoA dehydrogenase / enoyl-CoA hydratase / 3-hydroxybutyryl-CoA epimerase: DW352_14730.
(7) (S)-3-Hydroxytetradecanoyl-CoA <=> 3-Oxotetradecanoyl-CoA. (S)-3-Hydroxytetradecanoyl-CoA + NAD+ <=> 3-Oxotetradecanoyl-CoA + NADH (R04739, EC 1.1.1.35). Catalysed by 3-hydroxyacyl-CoA dehydrogenase / enoyl-CoA hydratase / 3-hydroxybutyryl-CoA epimerase: DW352_14730; 3-hydroxyacyl-CoA dehydrogenase: DW352_13225.
(8) 3-Oxotetradecanoyl-CoA <=> Lauroyl-CoA + Acetyl-CoA. Reaction R03858. No gene is listed for this step.
(9) Lauroyl-CoA <=> 2-trans-Dodecenoyl-CoA. Lauroyl-CoA + FAD <=> 2-trans-Dodecenoyl-CoA + FADH2 (R03857, EC 1.3.8.7, 1.3.8.8). Catalysed by acyl-CoA dehydrogenase: DW352_09495, DW352_15375, DW352_17070, DW352_22830; long-chain-acyl-CoA dehydrogenase: DW352_14745.
(10) 2-trans-Dodecenoyl-CoA <=> (S)-3-Hydroxydodecanoyl-CoA. (S)-3-Hydroxydodecanoyl-CoA <=> 2-trans-Dodecenoyl-CoA + H2O (R04170, EC 4.2.1.17). Catalysed by enoyl-CoA hydratase: DW352_18775; 3-hydroxyacyl-CoA dehydrogenase / enoyl-CoA hydratase / 3-hydroxybutyryl-CoA epimerase: DW352_14730.
(11) (S)-3-Hydroxydodecanoyl-CoA <=> 3-Oxododecanoyl-CoA. (S)-3-Hydroxydodecanoyl-CoA + NAD+ <=> 3-Oxododecanoyl-CoA + NADH + H+ (R04741, EC 1.1.1.35). Catalysed by 3-hydroxyacyl-CoA dehydrogenase / enoyl-CoA hydratase / 3-hydroxybutyryl-CoA epimerase: DW352_14730; 3-hydroxyacyl-CoA dehydrogenase: DW352_13225.
(12) 3-Oxododecanoyl-CoA <=> Decanoyl-CoA + Acetyl-CoA. Reaction R04742. No gene is listed for this step.
(13) Decanoyl-CoA <=> trans-Dec-2-enoyl-CoA. Decanoyl-CoA + FAD <=> trans-Dec-2-enoyl-CoA + FADH2 (R04754, EC 1.3.8.7, 1.3.8.8). Catalysed by acyl-CoA dehydrogenase: DW352_09495, DW352_15375, DW352_17070, DW352_22830; long-chain-acyl-CoA dehydrogenase: DW352_14745.
(14) trans-Dec-2-enoyl-CoA <=> (S)-Hydroxydecanoyl-CoA. (S)-Hydroxydecanoyl-CoA <=> trans-Dec-2-enoyl-CoA + H2O (R04744, EC 4.2.1.17). Catalysed by enoyl-CoA hydratase: DW352_18775; 3-hydroxyacyl-CoA dehydrogenase / enoyl-CoA hydratase / 3-hydroxybutyryl-CoA epimerase: DW352_14730.
(15) (S)-Hydroxydecanoyl-CoA <=> 3-Oxodecanoyl-CoA. (S)-Hydroxydecanoyl-CoA + NAD+ <=> 3-Oxodecanoyl-CoA + NADH + H+ (R04743, EC 1.1.1.35). Catalysed by 3-hydroxyacyl-CoA dehydrogenase: DW352_13225.
(16) 3-Oxodecanoyl-CoA <=> Octanoyl-CoA + Acetyl-CoA. Reaction R03778. No gene is listed for this step.
(17) Octanoyl-CoA <=> trans-Oct-2-enoyl-CoA. Octanoyl-CoA + FAD <=> trans-Oct-2-enoyl-CoA + FADH2 (R03777, EC 1.3.8.7, 1.3.8.8). Catalysed by acyl-CoA dehydrogenase: DW352_09495, DW352_15375, DW352_17070, DW352_22830; long-chain-acyl-CoA dehydrogenase: DW352_14745.
(18) trans-Oct-2-enoyl-CoA <=> (S)-3-Hydroxyoctanoyl-CoA. (S)-3-Hydroxyoctanoyl-CoA <=> trans-Oct-2-enoyl-CoA + H2O (R04746, EC 4.2.1.17). Catalysed by enoyl-CoA hydratase: DW352_18775; 3-hydroxyacyl-CoA dehydrogenase / enoyl-CoA hydratase / 3-hydroxybutyryl-CoA epimerase: DW352_14730.
(19) (S)-3-Hydroxyoctanoyl-CoA <=> 3-Oxooctanoyl-CoA. (S)-3-Hydroxyoctanoyl-CoA + NAD+ <=> 3-Oxooctanoyl-CoA + NADH + H+ (R04745, EC 1.1.1.35). Catalysed by 3-hydroxyacyl-CoA dehydrogenase / enoyl-CoA hydratase / 3-hydroxybutyryl-CoA epimerase: DW352_14730; 3-hydroxyacyl-CoA dehydrogenase: DW352_13225.
(20) 3-Oxooctanoyl-CoA <=> Hexanoyl-CoA + Acetyl-CoA. Reaction R04747. No gene is listed for this step.
(21) Hexanoyl-CoA <=> trans-Hex-2-enoyl-CoA. Hexanoyl-CoA + FAD <=> trans-Hex-2-enoyl-CoA + FADH2 (R04751, EC 1.3.8.1, 1.3.8.7, 1.3.8.8). Catalysed by butyryl-CoA dehydrogenase: DW352_15880; acyl-CoA dehydrogenase: DW352_09495, DW352_15375, DW352_17070, DW352_22830; long-chain-acyl-CoA dehydrogenase: DW352_14745.
(22) trans-Hex-2-enoyl-CoA <=> (S)-Hydroxyhexanoyl-CoA. (S)-Hydroxyhexanoyl-CoA <=> trans-Hex-2-enoyl-CoA + H2O (R04749, EC 4.2.1.17). Catalysed by enoyl-CoA hydratase: DW352_18775; 3-hydroxyacyl-CoA dehydrogenase / enoyl-CoA hydratase / 3-hydroxybutyryl-CoA epimerase: DW352_14730.
(23) (S)-Hydroxyhexanoyl-CoA <=> 3-Oxohexanoyl-CoA. (S)-Hydroxyhexanoyl-CoA + NAD+ <=> 3-Oxohexanoyl-CoA + NADH + H+ (R04748, EC 1.1.1.35). Catalysed by 3-hydroxyacyl-CoA dehydrogenase / enoyl-CoA hydratase / 3-hydroxybutyryl-CoA epimerase: DW352_14730; 3-hydroxyacyl-CoA dehydrogenase: DW352_13225.
(24) 3-Oxohexanoyl-CoA <=> Butanoyl-CoA + Acetyl-CoA. Acetyl-CoA + Butanoyl-CoA <=> CoA + 3-Oxohexanoyl-CoA (R01177, EC 2.3.1.9). Catalysed by acetyl-CoA C-acetyltransferase: DW352_12400, DW352_14740, DW352_15450, DW352_16955, DW352_17140.
(25) Butanoyl-CoA <=> Crotonoyl-CoA. Butanoyl-CoA + FAD <=> FADH2 + Crotonoyl-CoA (R01175, EC 1.3.8.1, 1.3.8.7). Catalysed by butyryl-CoA dehydrogenase: DW352_15880; acyl-CoA dehydrogenase: DW352_09495, DW352_15375, DW352_17070, DW352_22830.
(26) Crotonoyl-CoA <=> (S)-3-Hydroxybutanoyl-CoA. (S)-3-Hydroxybutanoyl-CoA <=> Crotonoyl-CoA + H2O (R03026, EC 4.2.1.150, 4.2.1.17). Catalysed by enoyl-CoA hydratase: DW352_18775; short-chain-enoyl-CoA hydratase: DW352_11955; 3-hydroxyacyl-CoA dehydrogenase / enoyl-CoA hydratase / 3-hydroxybutyryl-CoA epimerase: DW352_14730.
(27) (S)-3-Hydroxybutanoyl-CoA <=> Acetoacetyl-CoA. (S)-3-Hydroxybutanoyl-CoA + NAD+ <=> Acetoacetyl-CoA + NADH + H+ (R01975, EC 1.1.1.35). Catalysed by 3-hydroxyacyl-CoA dehydrogenase / enoyl-CoA hydratase / 3-hydroxybutyryl-CoA epimerase: DW352_14730; 3-hydroxyacyl-CoA dehydrogenase: DW352_13225.
(28) Acetoacetyl-CoA <=> Acetyl-CoA. 2 Acetyl-CoA <=> CoA + Acetoacetyl-CoA (R00238, EC 2.3.1.9). Catalysed by acetyl-CoA C-acetyltransferase: DW352_12400, DW352_14740, DW352_15450, DW352_16955, DW352_17140.

Reaction sequence 50 (genes listed for only part of it)
(1) Acetyl-CoA <=> Acetoacetyl-CoA. Reaction R00238 (DW352_12400, DW352_14740, DW352_15450, DW352_16955, DW352_17140), as in step 28 of reaction sequence 49.
(2) Acetoacetyl-CoA <=> (R)-3-Hydroxybutanoyl-CoA. (R)-3-Hydroxybutanoyl-CoA + NADP+ <=> Acetoacetyl-CoA + NADPH + H+ (R01977, EC 1.1.1.36). Catalysed by acetoacetyl-CoA reductase: DW352_16950.
(3) (R)-3-Hydroxybutanoyl-CoA <=> Crotonoyl-CoA. (R)-3-Hydroxybutanoyl-CoA <=> Crotonoyl-CoA + H2O (R03027, EC 4.2.1.55). Catalysed by 3-hydroxybutyryl-CoA dehydratase: DW352_05965.
(4) Crotonoyl-CoA <=> (2S)-Ethylmalonyl-CoA. (2S)-Ethylmalonyl-CoA + NADP+ <=> Crotonoyl-CoA + CO2 + NADPH + H+ (R09291, EC 1.3.1.85). Catalysed by crotonyl-CoA carboxylase/reductase: ccrA (DW352_14940).
(5) (2S)-Ethylmalonyl-CoA <=> (2R)-Ethylmalonyl-CoA (R09979, EC 5.1.99.1). Catalysed by methylmalonyl-CoA/ethylmalonyl-CoA epimerase: mce.
(6) (2R)-Ethylmalonyl-CoA <=> (2S)-Methylsuccinyl-CoA (R09292, EC 5.4.99.63). Catalysed by ethylmalonyl-CoA mutase: DW352_14945.
(7) (2S)-Methylsuccinyl-CoA <=> 2-Methylfumaryl-CoA. (2S)-Methylsuccinyl-CoA + Electron-transferring flavoprotein <=> 2-Methylfumaryl-CoA + Reduced electron-transferring flavoprotein (R09293, EC 1.3.8.12). Catalysed by (2S)-methylsuccinyl-CoA dehydrogenase: DW352_14900.
(8) 2-Methylfumaryl-CoA <=> L-erythro-3-Methylmalyl-CoA. L-erythro-3-Methylmalyl-CoA <=> 2-Methylfumaryl-CoA + H2O (R05076, EC 4.2.1.148). Catalysed by 2-methylfumaryl-CoA hydratase: DW352_19690.
(9) L-erythro-3-Methylmalyl-CoA <=> Propanoyl-CoA + Glyoxylate. Propanoyl-CoA + Glyoxylate <=> L-erythro-3-Methylmalyl-CoA (R00934, EC 4.1.3.24). Catalysed by malyl-CoA/(S)-citramalyl-CoA lyase: DW352_05470.
(10) Glyoxylate <=> L-Malyl-CoA. L-Malyl-CoA <=> Acetyl-CoA + Glyoxylate (R00473, EC 4.1.3.24). Catalysed by malyl-CoA/(S)-citramalyl-CoA lyase: DW352_05470.
(11) L-Malyl-CoA <=> (S)-Malate. Reaction R10612. No gene is listed for this step.
(12) From the product of step 9: Propanoyl-CoA <=> (S)-Methylmalonyl-CoA. Reaction R01859 (DW352_03375, DW352_03250), as in step 1 of reaction sequence 36.
(13) (S)-Methylmalonyl-CoA <=> (R)-Methylmalonyl-CoA. Reaction R02765 (mce), as in step 2 of reaction sequence 36.
(14) (R)-Methylmalonyl-CoA <=> Succinyl-CoA. Reaction R00833 (DW352_10185, DW352_10190), as in step 3 of reaction sequence 36.

Reaction sequence 51 (genes listed for only part of it)
(1) Acetyl-CoA <=> Malonyl-CoA. Reaction R00742 (accC, DW352_16695, DW352_18655, accB), as in step 1 of reaction sequence 30.
(2) Malonyl-CoA <=> 3-Oxopropanoate. Reaction R00740. No gene is listed for this step.
(3) 3-Oxopropanoate <=> 3-Hydroxypropanoate. Reaction R09289. No gene is listed for this step.
(4) 3-Hydroxypropanoate <=> 3-Hydroxypropionyl-CoA. Reaction R09286. No gene is listed for this step.
(5) 3-Hydroxypropionyl-CoA <=> Propenoyl-CoA. 3-Hydroxypropionyl-CoA <=> Propenoyl-CoA + H2O (R03045, EC 4.2.1.17). Catalysed by enoyl-CoA hydratase: DW352_18775; 3-hydroxyacyl-CoA dehydrogenase / enoyl-CoA hydratase / 3-hydroxybutyryl-CoA epimerase: DW352_14730.
(6) Propenoyl-CoA <=> Propanoyl-CoA. Propanoyl-CoA + NADP+ <=> Propenoyl-CoA + NADPH + H+ (R00919, EC 1.3.1.-). Catalysed by acrylyl-CoA reductase (NADPH): DW352_24540.
(7) Propanoyl-CoA <=> (S)-Methylmalonyl-CoA. Reaction R01859 (DW352_03375, DW352_03250), as in step 1 of reaction sequence 36.
(8) (S)-Methylmalonyl-CoA <=> (R)-Methylmalonyl-CoA. Reaction R02765 (mce), as in step 2 of reaction sequence 36.
(9) (R)-Methylmalonyl-CoA <=> Succinyl-CoA. Reaction R00833 (DW352_10185, DW352_10190), as in step 3 of reaction sequence 36.
(10) Succinyl-CoA <=> Succinate. Reaction R00406. No gene is listed for this step.
(11) Succinate <=> Fumarate. Reaction R02164 (DW352_10740, DW352_19670, DW352_19665, sdhC, sdhD), as in step 8 of reaction sequence 2.
(12) Fumarate <=> (S)-Malate. Reaction R01082 (DW352_01020, fumC), as in step 9 of reaction sequence 2.
(13) (S)-Malate <=> L-Malyl-CoA. Reaction R00406. No gene is listed for this step.
(14) L-Malyl-CoA <=> Acetyl-CoA + Glyoxylate. Reaction R00473 (DW352_05470), as in step 10 of reaction sequence 50.
(15) From the product of step 6: Propanoyl-CoA <=> L-erythro-3-Methylmalyl-CoA. Reaction R00934 (DW352_05470), as in step 9 of reaction sequence 50.
(16) L-erythro-3-Methylmalyl-CoA <=> 2-Methylfumaryl-CoA. Reaction R05076 (DW352_19690), as in step 8 of reaction sequence 50.
(17) 2-Methylfumaryl-CoA <=> 3-Methylfumaryl-CoA. Reaction R09283. No gene is listed for this step.
(18) 3-Methylfumaryl-CoA <=> (3S)-Citramalyl-CoA. 3-Methylfumaryl-CoA + H2O <=> (3S)-Citramalyl-CoA (R09282, EC 4.2.1.153). Catalysed by 3-methylfumaryl-CoA hydratase: DW352_21430.
(19) (3S)-Citramalyl-CoA <=> Acetyl-CoA + Pyruvate (R00237, EC 4.1.3.25). Catalysed by malyl-CoA/(S)-citramalyl-CoA lyase: DW352_05470.

Reaction sequence 52 (genes listed for only part of it)
(1) CO2 + D-Ribulose 1,5-bisphosphate <=> 3-Phospho-D-glycerate. Reaction R00024. No gene is listed for this step.
(2) 3-Phospho-D-glycerate <=> 3-Phospho-D-glyceroyl phosphate. Reaction R01512 (DW352_11280), as in step 4 of reaction sequence 9.
(3) 3-Phospho-D-glyceroyl phosphate <=> D-Glyceraldehyde 3-phosphate. Reaction R01061 (gap), as in step 5 of reaction sequence 9.
(4) D-Glyceraldehyde 3-phosphate <=> Glycerone phosphate. Reaction R01015 (DW352_04620), as in step 6 of reaction sequence 9.
(5) D-Glyceraldehyde 3-phosphate + Glycerone phosphate <=> D-Fructose 1,6-bisphosphate. Reaction R01068 (DW352_11285), as in step 7 of reaction sequence 9.
(6) D-Fructose 1,6-bisphosphate <=> D-Fructose 6-phosphate. Reaction R00762 (glpX), as in step 8 of reaction sequence 9.
(7) D-Fructose 6-phosphate + D-Glyceraldehyde 3-phosphate <=> D-Erythrose 4-phosphate + D-Xylulose 5-phosphate. Reaction R01067 (DW352_00035, DW352_00040, tkt), as in step 1 of reaction sequence 21.
(8) D-Erythrose 4-phosphate + Glycerone phosphate <=> Sedoheptulose 1,7-bisphosphate. Sedoheptulose 1,7-bisphosphate <=> Glycerone phosphate + D-Erythrose 4-phosphate (R01829, EC 4.1.2.13). Catalysed by fructose-bisphosphate aldolase, class I: DW352_11285.
(9) From the product of step 7: D-Erythrose 4-phosphate + D-Fructose 6-phosphate <=> Sedoheptulose 7-phosphate + D-Glyceraldehyde 3-phosphate. Reaction R08575 (DW352_26540), as in step 2 of reaction sequence 21.
(10) From the product of step 8: Sedoheptulose 1,7-bisphosphate <=> Sedoheptulose 7-phosphate. Sedoheptulose 1,7-bisphosphate + H2O <=> Sedoheptulose 7-phosphate + Orthophosphate (R01845, EC 3.1.3.11, 3.1.3.37). Catalysed by fructose-1,6-bisphosphatase II / sedoheptulose-1,7-bisphosphatase: glpX.
(11) Sedoheptulose 7-phosphate + D-Glyceraldehyde 3-phosphate <=> D-Ribose 5-phosphate + D-Xylulose 5-phosphate. Reaction R01641 (DW352_00035, DW352_00040, tkt), as in step 3 of reaction sequence 21.
(12) D-Ribose 5-phosphate <=> D-Ribulose 5-phosphate. Reaction R01056 (DW352_08960), as in step 5 of reaction sequence 21.
(13) From the product of step 11: D-Xylulose 5-phosphate <=> D-Ribulose 5-phosphate. Reaction R01529 (DW352_01415), as in step 4 of reaction sequence 21.
(14) D-Ribulose 5-phosphate <=> D-Ribulose 1,5-bisphosphate. Reaction R01523. No gene is listed for this step.

Reaction sequence 53 (genes listed for only part of it)
(1) UDP-N-acetyl-alpha-D-glucosamine <=> UDP-3-O-(3-hydroxytetradecanoyl)-N-acetylglucosamine. (3R)-3-Hydroxytetradecanoyl-[acyl-carrier protein] + UDP-N-acetyl-alpha-D-glucosamine <=> Acyl-carrier protein + UDP-3-O-(3-hydroxytetradecanoyl)-N-acetylglucosamine (R04567, EC 2.3.1.129). Catalysed by UDP-N-acetylglucosamine acyltransferase: DW352_04510.
(2) UDP-3-O-(3-hydroxytetradecanoyl)-N-acetylglucosamine <=> UDP-3-O-(3-hydroxytetradecanoyl)-D-glucosamine. UDP-3-O-(3-hydroxytetradecanoyl)-N-acetylglucosamine + H2O <=> UDP-3-O-(3-hydroxytetradecanoyl)-D-glucosamine + Acetate (R04587, EC 3.5.1.108). Catalysed by UDP-3-O-[3-hydroxymyristoyl] N-acetylglucosamine deacetylase: DW352_25375.
(3) UDP-3-O-(3-hydroxytetradecanoyl)-D-glucosamine <=> UDP-2,3-bis(3-hydroxytetradecanoyl)glucosamine. UDP-3-O-(3-hydroxytetradecanoyl)-D-glucosamine + (3R)-3-Hydroxytetradecanoyl-[acyl-carrier protein] <=> UDP-2,3-bis(3-hydroxytetradecanoyl)glucosamine + Acyl-carrier protein (R04550, EC 2.3.1.191). Catalysed by UDP-3-O-[3-hydroxymyristoyl] glucosamine N-acyltransferase: lpxD (DW352_04500).
(4) UDP-2,3-bis(3-hydroxytetradecanoyl)glucosamine <=> Lipid X. UDP-2,3-bis(3-hydroxytetradecanoyl)glucosamine + H2O <=> UMP + Lipid X (R04549, EC 3.6.1.54). Catalysed by UDP-2,3-diacylglucosamine hydrolase: DW352_04515.
(5) UDP-2,3-bis(3-hydroxytetradecanoyl)glucosamine + Lipid X <=> Lipid A disaccharide. UDP-2,3-bis(3-hydroxytetradecanoyl)glucosamine + Lipid X <=> UDP + Lipid A disaccharide (R04606, EC 2.4.1.182). Catalysed by lipid-A-disaccharide synthase: lpxB (DW352_04520).
(6) Lipid A disaccharide <=> 2,3,2'3'-Tetrakis(3-hydroxytetradecanoyl)-D-glucosaminyl-1,6-beta-D-glucosamine 1,4'-bisphosphate. ATP + Lipid A disaccharide <=> ADP + 2,3,2'3'-Tetrakis(3-hydroxytetradecanoyl)-D-glucosaminyl-1,6-beta-D-glucosamine 1,4'-bisphosphate (R04657, EC 2.7.1.130). Catalysed by tetraacyldisaccharide 4'-kinase: DW352_25035.
(7) 2,3,2'3'-Tetrakis(3-hydroxytetradecanoyl)-D-glucosaminyl-1,6-beta-D-glucosamine 1,4'-bisphosphate <=> 3-Deoxy-D-manno-octulosonyl-lipid IV(A). 2,3,2'3'-Tetrakis(3-hydroxytetradecanoyl)-D-glucosaminyl-1,6-beta-D-glucosamine 1,4'-bisphosphate + CMP-3-deoxy-D-manno-octulosonate <=> 3-Deoxy-D-manno-octulosonyl-lipid IV(A) + CMP (R04658, EC 2.4.99.12). Catalysed by 3-deoxy-D-manno-octulosonic-acid transferase: DW352_25040.
(8) 3-Deoxy-D-manno-octulosonyl-lipid IV(A) <=> KDO2-lipid IVA. 3-Deoxy-D-manno-octulosonyl-lipid IV(A) + CMP-3-deoxy-D-manno-octulosonate <=> KDO2-lipid IVA + CMP (R05074, EC 2.4.99.13). Catalysed by 3-deoxy-D-manno-octulosonic-acid transferase: DW352_25040.
(9) KDO2-lipid IVA <=> Lauroyl-KDO2-lipid IV(A). Dodecanoyl-[acyl-carrier protein] + KDO2-lipid IVA <=> Lauroyl-KDO2-lipid IV(A) + Acyl-carrier protein (R05146, EC 2.3.1.241). Catalysed by Kdo2-lipid IVA lauroyltransferase/acyltransferase: DW352_01735.
(10) Lauroyl-KDO2-lipid IV(A) <=> KDO2-lipid A. Reaction R05075. No gene is listed for this step.

Reaction sequence 54 (genes listed for only part of it)
(1) alpha-D-Glucose <=> alpha-D-Glucose 6-phosphate. Reaction R01786 or R02189 or R09085. No gene is listed for this step.
(2) alpha-D-Glucose 6-phosphate <=> D-Fructose 6-phosphate (R13199, EC 5.3.1.9). Catalysed by glucose-6-phosphate isomerase: DW352_24960.
(3) D-Fructose 6-phosphate <=> D-Fructose 1,6-bisphosphate. ATP + D-Fructose 6-phosphate <=> ADP + D-Fructose 1,6-bisphosphate (R00756, EC 2.7.1.11). Catalysed by 6-phosphofructokinase 2: DW352_22270.
(4) D-Fructose 1,6-bisphosphate <=> Glycerone phosphate + D-Glyceraldehyde 3-phosphate. Reaction R01068 (DW352_11285), as in step 7 of reaction sequence 9.
(5) Glycerone phosphate <=> D-Glyceraldehyde 3-phosphate. Reaction R01015 (DW352_04620), as in step 6 of reaction sequence 9.
(6) D-Glyceraldehyde 3-phosphate <=> 3-Phospho-D-glyceroyl phosphate. Reaction R01061 (gap), as in step 5 of reaction sequence 9.
(7) 3-Phospho-D-glyceroyl phosphate <=> 3-Phospho-D-glycerate. Reaction R01512 (DW352_11280), as in step 4 of reaction sequence 9.
(8) 3-Phospho-D-glycerate <=> 2-Phospho-D-glycerate. Reaction R01518 (DW352_17860), as in step 3 of reaction sequence 9.
(9) 2-Phospho-D-glycerate <=> Phosphoenolpyruvate. Reaction R00658 (DW352_04660), as in step 2 of reaction sequence 9.
(10) Phosphoenolpyruvate <=> Pyruvate. ATP + Pyruvate <=> ADP + Phosphoenolpyruvate (R00200, EC 2.7.1.40). Catalysed by pyruvate kinase: pyk (DW352_23220).

Reaction sequence 55 (genes listed for only part of it)
(1) L-Aspartate <=> 4-Phospho-L-aspartate. Reaction R00480 (DW352_16905), as in step 1 of reaction sequence 7.
(2) 4-Phospho-L-aspartate <=> L-Aspartate 4-semialdehyde. Reaction R02291 (DW352_19770), as in step 2 of reaction sequence 7.
(3) L-Aspartate 4-semialdehyde <=> L-Homoserine. Reaction R01773 (DW352_03710), as in step 3 of reaction sequence 13. Alternatively: Reaction R01775 (DW352_03710), as in step 3 of reaction sequence 13.
(4) L-Homoserine <=> O-Succinyl-L-homoserine. Succinyl-CoA + L-Homoserine <=> CoA + O-Succinyl-L-homoserine (R01777, EC 2.3.1.46). Catalysed by homoserine O-acetyltransferase/O-succinyltransferase: DW352_22475, DW352_25305; homoserine O-succinyltransferase/O-acetyltransferase: DW352_08105.
(5) O-Succinyl-L-homoserine <=> L-Cystathionine. Reaction R03260. No gene is listed for this step.
(6) From the product of step 3: L-Homoserine <=> O-Phospho-L-homoserine. Reaction R01771 (DW352_24130), as in step 4 of reaction sequence 13.
(7) O-Phospho-L-homoserine <=> L-Cystathionine. Reaction R13363. No gene is listed for this step.
(8) L-Cystathionine <=> L-Homocysteine. L-Cystathionine + H2O <=> L-Homocysteine + Ammonia + Pyruvate (R01286, EC 4.4.1.13). Catalysed by cysteine-S-conjugate beta-lyase: metC (DW352_04255).
(9) L-Homocysteine <=> L-Methionine. 5-Methyltetrahydrofolate + L-Homocysteine <=> Tetrahydrofolate + L-Methionine (R00946, EC 2.1.1.13). Catalysed by 5-methyltetrahydrofolate--homocysteine methyltransferase: DW352_23570. Alternatively: 5-Methyltetrahydropteroyltri-L-glutamate + L-Homocysteine <=> Tetrahydropteroyltri-L-glutamate + L-Methionine (R04405, EC 2.1.1.14). Catalysed by 5-methyltetrahydropteroyltriglutamate--homocysteine methyltransferase: DW352_02345, DW352_04335, DW352_10365, DW352_15215, DW352_15220, DW352_15645, DW352_20890, DW352_21500, DW352_23140, DW352_23875.

Reaction sequence 56 (genes listed for only part of it)
(1) L-Glutamate <=> L-Glutamyl-tRNA(Glu). tRNA(Glu) + L-Glutamate + ATP <=> L-Glutamyl-tRNA(Glu) + Diphosphate + AMP (R05578, EC 6.1.1.17). Catalysed by glutamyl-tRNA synthetase: DW352_04555.
(2) L-Glutamyl-tRNA(Glu) <=> (S)-4-Amino-5-oxopentanoate. Reaction R04109. No gene is listed for this step.
(3) (S)-4-Amino-5-oxopentanoate <=> 5-Aminolevulinate. Reaction R02272. No gene is listed for this step.
(4) 5-Aminolevulinate <=> Porphobilinogen. 2 5-Aminolevulinate <=> Porphobilinogen + 2 H2O (R00036, EC 4.2.1.24). Catalysed by porphobilinogen synthase: DW352_06815.
(5) Porphobilinogen <=> Hydroxymethylbilane. 4 Porphobilinogen + H2O <=> Hydroxymethylbilane + 4 Ammonia (R00084, EC 2.5.1.61). Catalysed by hydroxymethylbilane synthase: DW352_19385.
(6) Hydroxymethylbilane <=> Uroporphyrinogen III. Hydroxymethylbilane <=> Uroporphyrinogen III + H2O (R03165, EC 4.2.1.75). Catalysed by uroporphyrinogen-III synthase: DW352_19390.
(7) Uroporphyrinogen III <=> Coproporphyrinogen III. Uroporphyrinogen III <=> Coproporphyrinogen III + 4 CO2 (R03197, EC 4.1.1.37). Catalysed by uroporphyrinogen decarboxylase: DW352_18950.
(8) Coproporphyrinogen III <=> Protoporphyrinogen IX. Coproporphyrinogen III + Oxygen <=> Protoporphyrinogen IX + 2 CO2 + 2 H2O (R03220, EC 1.3.3.3). Catalysed by coproporphyrinogen III oxidase: DW352_24235. Alternatively: Coproporphyrinogen III + 2 S-Adenosyl-L-methionine <=> Protoporphyrinogen IX + 2 CO2 + 2 L-Methionine + 2 5'-Deoxyadenosine (R06895, EC 1.3.98.3). Catalysed by oxygen-independent coproporphyrinogen III oxidase: hemN (DW352_00630).
(9) Protoporphyrinogen IX <=> Protoporphyrin. Protoporphyrinogen IX + 3 Acceptor <=> Protoporphyrin + 3 Reduced acceptor (R12605, EC 1.3.99.-). Catalysed by protoporphyrinogen IX oxidase: hemJ (DW352_18960).
(10) Protoporphyrin <=> Heme. Protoporphyrin + Fe2+ <=> Heme + 2 H+ (R00310, EC 4.98.1.1). Catalysed by protoporphyrin/coproporphyrin ferrochelatase: DW352_22895.

Reaction sequence 57
(1) GTP <=> 2,5-Diamino-6-(5-phospho-D-ribosylamino)pyrimidin-4(3H)-one. GTP + 4 H2O <=> Formate + 2,5-Diamino-6-(5-phospho-D-ribosylamino)pyrimidin-4(3H)-one + 2 Orthophosphate (R00425, EC 3.5.4.25). Catalysed by 3,4-dihydroxy 2-butanone 4-phosphate synthase / GTP cyclohydrolase II: ribB (DW352_10910).
(2) 2,5-Diamino-6-(5-phospho-D-ribosylamino)pyrimidin-4(3H)-one <=> 5-Amino-6-(5'-phosphoribosylamino)uracil. 2,5-Diamino-6-(5-phospho-D-ribosylamino)pyrimidin-4(3H)-one + H2O <=> 5-Amino-6-(5'-phosphoribosylamino)uracil + Ammonia (R03459, EC 3.5.4.26). Catalysed by diaminohydroxyphosphoribosylaminopyrimidine deaminase / 5-amino-6-(5-phosphoribosylamino)uracil reductase: ribD (DW352_06755).
(3) 5-Amino-6-(5'-phosphoribosylamino)uracil <=> 5-Amino-6-(5'-phospho-D-ribitylamino)uracil. 5-Amino-6-(5'-phospho-D-ribitylamino)uracil + NADP+ <=> 5-Amino-6-(5'-phosphoribosylamino)uracil + NADPH + H+ (R03458, EC 1.1.1.193). Catalysed by diaminohydroxyphosphoribosylaminopyrimidine deaminase / 5-amino-6-(5-phosphoribosylamino)uracil reductase: ribD.

The pathway described above: Metabolic pathways - Pseudolabrys taiwanensis
KEGG pathway ptaw01100
